Galactose metabolism in Saccharomyces cerevisiae S288C
Subsystem of The Consensus Genome-Scale Metabolic Model of Yeast (cltorrealba/DC_dFBA_Zenteno), a genome-scale metabolic model of Saccharomyces cerevisiae S288C. It holds 10 reactions and 6 genes.

1. ATP:alpha-D-galactose 1-phosphotransferase (r_4222)
   ATP + alpha-D-Galactose → ADP + alpha-D-galactose 1-phosphate + H+  (cytoplasm)
   Genes: GAL3 [YDR009W]
   Note: added after new annotation (PR #142)

2. galactose-1-phosphate uridylyltransferase (r_0459), EC 2.7.7.12
   alpha-D-galactose 1-phosphate + H+ + UTP → diphosphate + UDP-D-galactose  (cytoplasm)
   Genes: GAL7 [YBR018C]

3. UDPglucose 4-epimerase (r_1070), EC 5.1.3.2, 5.1.3.3
   UDP-D-glucose ⇌ UDP-D-galactose  (cytoplasm)
   Genes: GAL10 [YBR019C]
   Note: MetaNetX ID curated (PR #220) | KEGG ID curated (PR #220)

4. UDPglucose--hexose-1-phosphate uridylyltransferase (r_1071), EC 2.7.7.12
   alpha-D-galactose 1-phosphate + UDP-D-glucose ⇌ D-glucose 1-phosphate + UDP-D-galactose  (cytoplasm)
   Genes: GAL7 [YBR018C]
   Note: MetaNetX ID curated (PR #220)

5. UTP-glucose-1-phosphate uridylyltransferase (r_1084), EC 2.7.7.9
   D-glucose 1-phosphate + H+ + UTP ⇌ diphosphate + UDP-D-glucose  (cytoplasm)
   Genes: YHL012W or UGP1 [YKL035W]
   Evidence: PMID 7588797
   Note: MetaNetX ID curated (PR #220)

6. ATP:D-tagatose 6-phosphotransferase (r_4393), EC 2.7.1.101
   ATP + D-tagatose → ADP + H+ + D-tagatofuranose 6-phosphate  (cytoplasm)
   Note: added after the Biolog update (PR #149); seed:rxn02094;D-tagatose_C Source

7. D-tagatose 6-phosphate 4-epimerase (r_4394)
   D-tagatofuranose 6-phosphate ⇌ D-fructose 6-phosphate  (cytoplasm)
   Note: added after the Biolog update (PR #149); D-tagatose_C Source

8. a-galactosidase (stachyose) (r_4585), EC 3.2.1.22
   H2O + stachyose → D-galactose + raffinose  (cytoplasm)
   Note: metabolites observed in metabolomics data (PR #156)

9. galactokinase (r_0458), EC 2.7.1.6
   ATP + D-galactose → ADP + alpha-D-galactose 1-phosphate + H+  (cytoplasm)
   Genes: GAL1 [YBR020W]

10. stachyose synthase (r_4586), EC 2.4.1.-
   sucrose + stachyose → 2 raffinose  (cytoplasm)
   Note: metabolites observed in metabolomics data (PR #156)